One subsystem of iCN718 strain model 470.3356, a genome-scale metabolic model of Acinetobacter baumannii strain 470.3356: 11 reactions and 11 genes.

1. Cystathionine b-lyase, EC 4.4.1.8
   L-Cystathionine + H2O => L-Homocysteine + Ammonium + Pyruvate  (cytosol)
   Genes: ABAYE0405

2. Methionine synthase, EC 2.1.1.13
   5-Methyltetrahydrofolate + L-Homocysteine <=> H+ + L-Methionine + 5,6,7,8-Tetrahydrofolate  (cytosol)
   Genes: ABAYE2822

3. Methionyl-tRNA synthetase, EC 6.1.1.10
   ATP C10H12N5O13P3 + L-Methionine + TRNA(Met) => AMP C10H12N5O7P + L-Methionyl-tRNA (Met) + Diphosphate  (cytosol)
   Genes: metG [ABAYE3031]

4. Methionyl-tRNA formyltransferase, EC 2.1.2.9
   10-Formyltetrahydrofolate + L-Methionyl-tRNA (Met) => N-Formylmethionyl-tRNA + H+ + 5,6,7,8-Tetrahydrofolate  (cytosol)
   Genes: ABAYE0022

5. Methionine adenosyltransferase, EC 2.5.1.6
   ATP C10H12N5O13P3 + H2O + L-Methionine => S-Adenosyl-L-methionine + Phosphate + Diphosphate  (cytosol)
   Genes: ABAYE2118

6. MS_1
   H+ + L-Homocysteine + 5 Methyltetrahydropteroyltri L glutamate C25H36N8O12 <=> Tetrahydropteroyltri L glutamate C24H34N8O12 + L-Methionine  (cytosol)
   Genes: glyA [ABAYE1171]

7. O succinylhomoserine lyase  H2S, EC 2.5.1.-, 2.5.1.48
   Hydrogen sulfide + O-Succinyl-L-homoserine <=> L-Homocysteine + Succinate  (cytosol)
   Genes: ABAYE1970

8. O-aceytlhomoserine thiol lyase
   O Acetyl L homoserine C6H11NO4 + Hydrogen sulfide <=> Acetate + L-Homocysteine  (cytosol)
   Genes: ABAYE0264

9. HCYSS2
   O Acetyl L homoserine C6H11NO4 + Reduced thioredoxin + Thiosulfate <=> Acetate + H+ + L-Homocysteine + Sulfite + Oxidized thioredoxin  (cytosol)
   Genes: ABAYE0264

10. S-adenosylhomocysteine nucleosidase, EC 3.2.2.9
   S-Adenosyl-L-homocysteine + H2O <=> Adenine + S-Ribosyl-L-homocysteine  (cytosol)
   Genes: ABAYE3028 or ABAYE3846

11. Homoserine O trans acetylase, EC 2.3.1.31
   Acetyl-CoA + L-Homoserine <=> O Acetyl L homoserine C6H11NO4 + Coenzyme A  (cytosol)
   Genes: ABAYE3293

Subsystem: Methionine metabolism